Lactobacillus plantarum strain DSM 2601 (Tjmoutinho/Lactobacillus): Geraniol degradation
Organism: Lactiplantibacillus plantarum
3 reactions and 1 gene.
The model file names no subsystems; reactions are grouped by the subsystem or pathway that their identifiers have in BiGG, VMH, KEGG or MetaCyc, so a group may be only a fragment of its pathway.

- H2O + NAD + Geranial <-> NADH + 2 H+ + Geranic acid in the cytosol. rxn07875 (EC 1.2.1.-, 1.2.1.86), encoded by 1590_._345_._peg_._1304.
- H2O + NAD + (R)-(+)-Citronellal <-> NADH + 2 H+ + Citronellate in the cytosol. rxn07876 (EC 1.2.1.-), encoded by 1590_._345_._peg_._1304.
- H2O + NAD + (S)-(-)-Citronellal <-> NADH + 2 H+ + Citronellate in the cytosol. rxn07885 (EC 1.2.1.-), encoded by 1590_._345_._peg_._1304.